One subsystem of Gut microbiome atlas model msp_0213, a genome-scale metabolic model of Flavonifractor plautii (metagenomic species pangenome msp_0213): 13 reactions.
The model file names no subsystems; reactions are grouped by the subsystem or pathway that their identifiers have in BiGG, VMH, KEGG or MetaCyc, so a group may be only a fragment of its pathway.

reaction | equation | compartment | EC | gene rule | PMID
5'-deoxy-5-fluorocytidine aminohydrolase | NH3 + Doxifluridine -> H2O + H+ + 5'-Deoxy-5-fluorocytidine | cytosol | 3.5.4.5 | - | -
5,6-dihydro-5-fluorouracil amidohydrolase | H2O + 5-Fluorodihydrouracil -> H+ + 2-Fluoro-3-ureidopropionic acid | cytosol | 3.5.2.2 | - | -
alpha-fluoro-beta-ureidopropionic acid amidohydrolase | H2O + 2 H+ + 2-Fluoro-3-ureidopropionic acid -> CO2 + NH3 + alpha-Fluoro-beta-alanine | cytosol | 3.5.1.6 | - | -
5-fluorouridine:phosphate alpha-D-ribosyltransferase | Ribose 1-phosphate + 5-FU <-> Phosphate + H+ + 5-Fluorouridine | cytosol | 2.4.2.3 | - | -
ATP:5-fluorouridine 5'-phosphotransferase | ATP + 5-Fluorouridine <-> ADP + 5-Fluorouridine monophosphate | cytosol | 2.7.1.48 | - | -
5-fluorouridine monophosphate:diphosphate | PRPP + 5-FU -> PPi + 5-Fluorouridine monophosphate | cytosol | 2.4.2.10 | - | -
ATP:5-fluorodeoxyuridine 5'-phosphotransferase | ATP + Floxuridine -> ADP + 5-Fluorodeoxyuridine monophosphate | cytosol | 2.7.1.21 | - | -
6-thioinosine 5'-monophosphate:diphosphate | PRPP + Mercaptopurine <-> PPi + 6-Thioinosine 5'-monophosphate | cytosol | 2.4.2.8 | - | -
6-thioinosine 5'-monophosphate:NAD+ oxidoreductase | H2O + NAD + 6-Thioinosine 5'-monophosphate <-> NADH + H+ + 6-Thioxanthine 5'-monophosphate | cytosol | 1.1.1.205 | - | -
6-methylthiopurine 5'-monophosphate ribonucleotide:diphosphate | PRPP + 6-Methylmercaptopurine -> PPi + 6-Methylthioinosine-5'-monophosphate | cytosol | 2.4.2.8 | - | -
6-thioguanosine monophosphate:diphosphate | PRPP + Thioguanine <-> PPi + 6-Thioguanosine monophosphate | cytosol | 2.4.2.8 | - | -
6-thioxanthine 5'-monophosphate:L-glutamine amido-ligase | PPi + AMP + L-Glutamate + H+ + 6-Thioguanosine monophosphate -> H2O + ATP + L-Glutamine + 6-Thioxanthine 5'-monophosphate | cytosol | 6.3.5.2 | - | -
SN38 glucuronide glucuronosohydrolase | H2O + SN-38G -> Glucuronate + SN-38 | cytosol | 3.2.1.31 | - | -

Subsystem: Drug metabolism - other enzymes